Peptidoglycan biosynthesis - Brevundimonas sp. GW460-12-10-14-LB2
KEGG pathway brg00550
Organism: Brevundimonas sp. GW460-12-10-14-LB2 (Prokaryotes > Bacteria > Alphaproteobacteria > Brevundimonas)
Derived from the reference map by orthology, which does not show that the pathway is active here.
Class: Metabolism > Glycan biosynthesis and metabolism

Peptidoglycan is a macromolecule made of long aminosugar strands cross-linked by short peptides. It forms the cell wall in bacteria surrounding the cytoplasmic membrane. The glycan strands are typically comprised of repeating N-acetylglucosamine (GlcNAc) and N-acetylmuramic acid (MurNAc) disaccharides. Each MurNAc is linked to a peptide of three to five amino acid residues. Disaccharide subunits are first assembled on the cytoplasmic side of the bacterial membrane on a polyisoprenoid anchor (lipid I and II). Polymerization of disaccharide subunits by transglycosylases and cross-linking of glycan strands by transpeptidases occur on the other side of the membrane. Bacterial cell wall biosynthesis inhibitors form a major class of antibiotics.

## Reactions
UDP-N-acetyl-alpha-D-glucosamine => UDP-N-acetyl-3-(1-carboxyvinyl)-D-glucosamine. Phosphoenolpyruvate + UDP-N-acetyl-alpha-D-glucosamine <=> UDP-N-acetyl-3-(1-carboxyvinyl)-D-glucosamine + Orthophosphate (R00660, EC 2.5.1.7). Catalysed by UDP-N-acetylglucosamine 1-carboxyvinyltransferase: A4249_07320.
UDP-N-acetyl-3-(1-carboxyvinyl)-D-glucosamine => UDP-N-acetylmuramate. UDP-N-acetylmuramate + NAD+ <=> UDP-N-acetyl-3-(1-carboxyvinyl)-D-glucosamine + NADH + H+ (R03191, EC 1.3.1.98). Catalysed by UDP-N-acetylmuramate dehydrogenase: A4249_09910.
UDP-N-acetylmuramate => UDP-N-acetylmuramoyl-L-alanine. ATP + UDP-N-acetylmuramate + L-Alanine <=> ADP + Orthophosphate + UDP-N-acetylmuramoyl-L-alanine (R03193, EC 6.3.2.8). Catalysed by UDP-N-acetylmuramate--alanine ligase: A4249_10625, murC (A4249_09915).
UDP-N-acetylmuramoyl-L-alanine => UDP-N-acetylmuramoyl-L-alanyl-D-glutamate. ATP + UDP-N-acetylmuramoyl-L-alanine + D-Glutamate <=> ADP + Orthophosphate + UDP-N-acetylmuramoyl-L-alanyl-D-glutamate (R02783, EC 6.3.2.9). Catalysed by UDP-N-acetylmuramoylalanine--D-glutamate ligase: murD (A4249_01515).
UDP-N-acetylmuramoyl-L-alanyl-gamma-D-glutamyl-L-lysine + D-Alanyl-D-alanine => UDPMurNAc(oyl-L-Ala-D-gamma-Glu-L-Lys-D-Ala-D-Ala). ATP + UDP-N-acetylmuramoyl-L-alanyl-gamma-D-glutamyl-L-lysine + D-Alanyl-D-alanine <=> ADP + Orthophosphate + UDPMurNAc(oyl-L-Ala-D-gamma-Glu-L-Lys-D-Ala-D-Ala) (R04573, EC 6.3.2.10). Catalysed by UDP-N-acetylmuramoyl-tripeptide--D-alanyl-D-alanine ligase: A4249_01505.
UDPMurNAc(oyl-L-Ala-D-gamma-Glu-L-Lys-D-Ala-D-Ala) + di-trans,poly-cis-Undecaprenyl phosphate => MurAc(oyl-L-Ala-D-gamma-Glu-L-Lys-D-Ala-D-Ala)-diphospho-undecaprenol. UDPMurNAc(oyl-L-Ala-D-gamma-Glu-L-Lys-D-Ala-D-Ala) + di-trans,poly-cis-Undecaprenyl phosphate <=> UMP + MurAc(oyl-L-Ala-D-gamma-Glu-L-Lys-D-Ala-D-Ala)-diphospho-undecaprenol (R05629, EC 2.7.8.13). Catalysed by phospho-N-acetylmuramoyl-pentapeptide-transferase: mraY (A4249_01510).
MurAc(oyl-L-Ala-D-gamma-Glu-L-Lys-D-Ala-D-Ala)-diphospho-undecaprenol => Undecaprenyl-diphospho-N-acetylmuramoyl-(N-acetylglucosamine)-L-alanyl-gamma-D-glutamyl-L-lysyl-D-alanyl-D-alanine. MurAc(oyl-L-Ala-D-gamma-Glu-L-Lys-D-Ala-D-Ala)-diphospho-undecaprenol + UDP-N-acetyl-alpha-D-glucosamine <=> Undecaprenyl-diphospho-N-acetylmuramoyl-(N-acetylglucosamine)-L-alanyl-gamma-D-glutamyl-L-lysyl-D-alanyl-D-alanine + UDP (R05662, EC 2.4.1.227). Catalysed by UDP-N-acetylglucosamine--N-acetylmuramyl-(pentapeptide) pyrophosphoryl-undecaprenol N-acetylglucosamine transferase: A4249_01525.
UDP-N-acetylmuramoyl-L-alanyl-D-glutamate => UDP-N-acetylmuramoyl-L-alanyl-gamma-D-glutamyl-meso-2,6-diaminopimelate. ATP + UDP-N-acetylmuramoyl-L-alanyl-D-glutamate + meso-2,6-Diaminoheptanedioate <=> ADP + Orthophosphate + UDP-N-acetylmuramoyl-L-alanyl-gamma-D-glutamyl-meso-2,6-diaminopimelate (R02788, EC 6.3.2.13). Catalysed by UDP-N-acetylmuramoyl-L-alanyl-D-glutamate--2,6-diaminopimelate ligase: A4249_01500.
UDP-N-acetylmuramoyl-L-alanyl-gamma-D-glutamyl-meso-2,6-diaminopimelate + D-Alanyl-D-alanine => UDP-N-acetylmuramoyl-L-alanyl-D-glutamyl-6-carboxy-L-lysyl-D-alanyl-D-alanine. ATP + UDP-N-acetylmuramoyl-L-alanyl-gamma-D-glutamyl-meso-2,6-diaminopimelate + D-Alanyl-D-alanine <=> ADP + Orthophosphate + UDP-N-acetylmuramoyl-L-alanyl-D-glutamyl-6-carboxy-L-lysyl-D-alanyl-D-alanine (R04617, EC 6.3.2.10). Catalysed by UDP-N-acetylmuramoyl-tripeptide--D-alanyl-D-alanine ligase: A4249_01505.
UDP-N-acetylmuramoyl-L-alanyl-D-glutamyl-6-carboxy-L-lysyl-D-alanyl-D-alanine + di-trans,poly-cis-Undecaprenyl phosphate => Undecaprenyl-diphospho-N-acetylmuramoyl-L-alanyl-D-glutamyl-meso-2,6-diaminopimeloyl-D-alanyl-D-alanine. UDP-N-acetylmuramoyl-L-alanyl-D-glutamyl-6-carboxy-L-lysyl-D-alanyl-D-alanine + di-trans,poly-cis-Undecaprenyl phosphate <=> UMP + Undecaprenyl-diphospho-N-acetylmuramoyl-L-alanyl-D-glutamyl-meso-2,6-diaminopimeloyl-D-alanyl-D-alanine (R05630, EC 2.7.8.13). Catalysed by phospho-N-acetylmuramoyl-pentapeptide-transferase: mraY.
Undecaprenyl-diphospho-N-acetylmuramoyl-L-alanyl-D-glutamyl-meso-2,6-diaminopimeloyl-D-alanyl-D-alanine => Undecaprenyl-diphospho-N-acetylmuramoyl-(N-acetylglucosamine)-L-alanyl-D-glutamyl-meso-2,6-diaminopimeloyl-D-alanyl-D-alanine. Undecaprenyl-diphospho-N-acetylmuramoyl-L-alanyl-D-glutamyl-meso-2,6-diaminopimeloyl-D-alanyl-D-alanine + UDP-N-acetyl-alpha-D-glucosamine <=> Undecaprenyl-diphospho-N-acetylmuramoyl-(N-acetylglucosamine)-L-alanyl-D-glutamyl-meso-2,6-diaminopimeloyl-D-alanyl-D-alanine + UDP (R05032, EC 2.4.1.227). Catalysed by UDP-N-acetylglucosamine--N-acetylmuramyl-(pentapeptide) pyrophosphoryl-undecaprenol N-acetylglucosamine transferase: A4249_01525.
UDP-N-acetyl-3-(1-carboxyvinyl)-D-glucosamine => UDP-N-acetylmuramate. UDP-N-acetylmuramate + NADP+ <=> UDP-N-acetyl-3-(1-carboxyvinyl)-D-glucosamine + NADPH + H+ (R03192, EC 1.3.1.98). Catalysed by UDP-N-acetylmuramate dehydrogenase: A4249_09910.
D-Alanine <=> D-Alanyl-D-alanine. ATP + 2 D-Alanine <=> ADP + Orthophosphate + D-Alanyl-D-alanine (R01150, EC 6.3.2.4). Catalysed by D-alanine-D-alanine ligase: A4249_09900.
trans,trans-Farnesyl diphosphate => di-trans,poly-cis-Undecaprenyl diphosphate. trans,trans-Farnesyl diphosphate + 8 Isopentenyl diphosphate <=> di-trans,poly-cis-Undecaprenyl diphosphate + 8 Diphosphate (R06447, EC 2.5.1.31). Catalysed by undecaprenyl diphosphate synthase: A4249_06260.
di-trans,poly-cis-Undecaprenyl diphosphate => di-trans,poly-cis-Undecaprenyl phosphate. di-trans,poly-cis-Undecaprenyl diphosphate + H2O <=> di-trans,poly-cis-Undecaprenyl phosphate + Orthophosphate (R05627, EC 3.6.1.27). Catalysed by undecaprenyl-diphosphatase: A4249_14295.

## Other genes on the map
A4249_13225: monofunctional biosynthetic peptidoglycan transglycosylase [K03814; EC 2.4.99.28]
A4249_15050: penicillin-binding protein [K05366; EC 2.4.99.28, 3.4.16.4]
A4249_04505: penicillin-binding protein [K05366; EC 2.4.99.28, 3.4.16.4]
A4249_04715: penicillin-binding protein 2 [K05515; EC 3.4.16.4]
A4249_01495: penicillin-binding protein [K03587; EC 3.4.16.4]
A4249_04865: D-alanyl-D-alanine carboxypeptidase [K07260; EC 3.4.17.14]

## Compounds on the reference map, across all species
UDP-N-acetyl-alpha-D-glucosamine; D-Alanine; trans,trans-Farnesyl diphosphate; UDP-N-acetylmuramoyl-L-alanyl-D-glutamate; D-Alanyl-D-alanine; UDP-N-acetylmuramate; UDP-N-acetylmuramoyl-L-alanine; di-trans,poly-cis-Undecaprenyl diphosphate; UDP-N-acetyl-3-(1-carboxyvinyl)-D-glucosamine; UDPMurNAc(oyl-L-Ala-D-gamma-Glu-L-Lys-D-Ala-D-Ala); MurAc(oyl-L-Ala-D-gamma-Glu-L-Lys-D-Ala-D-Ala)-diphospho-undecaprenol; UDP-N-acetylmuramoyl-L-alanyl-gamma-D-glutamyl-meso-2,6-diaminopimelate; UDP-N-acetylmuramoyl-L-alanyl-D-glutamyl-6-carboxy-L-lysyl-D-alanyl-D-alanine; UDP-N-acetylmuramoyl-L-alanyl-gamma-D-glutamyl-L-lysine; Undecaprenyl-diphospho-N-acetylmuramoyl-(N-acetylglucosamine)-L-alanyl-gamma-D-glutamyl-L-lysyl-D-alanyl-D-alanine; Undecaprenyl-diphospho-N-acetylmuramoyl-(N-acetylglucosamine)-L-alanyl-D-isoglutaminyl-L-lysyl-D-alanyl-D-alanine; Undecaprenyl-diphospho-N-acetylmuramoyl-(N-acetylglucosamine)-L-alanyl-D-isoglutaminyl-L-lysyl-(glycyl)5-D-alanyl-D-alanine; Crosslinked peptidoglycan; Undecaprenyl-diphospho-N-acetylmuramoyl-L-alanyl-D-glutamyl-meso-2,6-diaminopimeloyl-D-alanyl-D-alanine; Undecaprenyl-diphospho-N-acetylmuramoyl-(N-acetylglucosamine)-L-alanyl-D-glutamyl-meso-2,6-diaminopimeloyl-D-alanyl-D-alanine; Undecaprenyl-diphospho-N-acetylmuramoyl-(N-acetylglucosamine)-L-alanyl-D-isoglutaminyl-L-lysyl-(glycyl)-D-alanyl-D-alanine; Undecaprenyl-diphospho-N-acetylmuramoyl-(N-acetylglucosamine)-L-alanyl-D-isoglutaminyl-L-lysyl-(glycyl)3-D-alanyl-D-alanine; Undecaprenyl-diphospho-N-acetylmuramoyl-(N-acetylglucosamine)-L-alanyl-gamma-D-glutamyl-L-lysyl-(L-alanyl-L-alanyl)-D-alanyl-D-alanine; Undecaprenyl-diphospho-N-acetylmuramoyl-(N-acetylglucosamine)-L-alanyl-gamma-D-glutamyl-L-lysyl-(L-alanyl)-D-alanyl-D-alanine; di-trans,poly-cis-Undecaprenyl phosphate; di-trans,poly-cis-Undecaprenol; UDP-N-acetyl-alpha-D-muramoyl-L-alanyl-L-glutamate

## Related pathways
D-Amino acid metabolism; Amino sugar and nucleotide sugar metabolism; Terpenoid backbone biosynthesis
